One subsystem of SRR22360825_bin.2 (ParkinsonLab/Chicken_microbiome), a genome-scale metabolic model of an organism or community that the file does not name: 17 reactions and 1 gene.

reaction | equation | compartment | EC | gene rule | PMID
Ethanol:NAD+ oxidoreductase | NAD + Ethanol <=> H+ + NADH + Acetaldehyde | cytosol | 1.1.1.1 | k141_117097_522_1652 | -
Glycerol:NAD+ oxidoreductase | NAD + Glycerol <=> H+ + NADH + D-Glyceraldehyde | cytosol | 1.1.1.1 | k141_117097_522_1652 | -
Retinol:NAD+ oxidoreductase | NAD + Retinol <=> H+ + NADH + Retinal | cytosol | 1.1.1.1 | k141_117097_522_1652 | -
Propane-1,3-diol:NAD+ 1-oxidoreductase | H+ + NADH + Propanal <=> NAD + Optal | cytosol | 1.1.1.202 | k141_117097_522_1652 | -
Phenylethylalcohol:NAD+ oxidoreductase | NAD + 2-phenylethanol <=> H+ + NADH + alpha-Tolualdehyde | cytosol | 1.1.1.1 | k141_117097_522_1652 | -
4-Hydroxyphenylethanol:NAD+ oxidoreductase | NAD + Tyrosol <=> H+ + NADH + 4-Hydroxyphenylacetaldehyde | cytosol | 1.1.1.1 | k141_117097_522_1652 | -
rxn03282 | NAD + 5beta-Cholestane-3alpha,7alpha,26-triol <=> H+ + NADH + 3alpha,7alpha-Dihydroxy-5beta-cholestan-26-al | cytosol | 1.1.1.1 | k141_117097_522_1652 | -
3,4-Dihydroxyphenylethyleneglycol:NAD+ oxidoreductase | NAD + 3,4-Dihydroxyphenylethyleneglycol <=> H+ + NADH + 3,4-Dihydroxymandelaldehyde | cytosol | 1.1.1.1 | k141_117097_522_1652 | -
3-Methylbutanol:NAD(P) oxidoreductase | NAD + Isoamyl alcohol <=> H+ + NADH + 3-Methylbutanal | cytosol | 1.1.1.1 | k141_117097_522_1652 | -
1-hydroxymethylnaphthalene:NAD+ oxidoreductase | NAD + 1-Naphthalenemethanol <=> H+ + NADH + 1-Naphthaldehyde | cytosol | 1.1.1.1 | k141_117097_522_1652 | -
(2-naphthyl)methanol:NAD+ oxidoreductase | NAD + (2-Naphthyl)methanol <=> H+ + NADH + 2-Naphthaldehyde | cytosol | 1.1.1.1 | k141_117097_522_1652 | -
Trichloroethanol:NAD+ oxidoreductase | H+ + NADH + Chloral hydrate => H2O + NAD + Trichloroethanol | cytosol | 1.1.1.1 | k141_117097_522_1652 | -
alcophosphamide:NAD+ oxidoreductase | H+ + NADH + Aldophosphamide <=> NAD + Alcophosphamide | cytosol | 1.1.1.1 | k141_117097_522_1652 | -
2-phenyl-1,3-propanediol monocarbamate:NAD+ oxidoreductase | NAD + 2-Phenyl-1,3-propanediol monocarbamate <=> H+ + NADH + 3-Carbamoyl-2-phenylpropionaldehyde | cytosol | 1.1.1.1 | k141_117097_522_1652 | -
4-hydroxy-5-phenyltetrahydro-1,3-oxazin-2-one:NAD+ oxidoreductase | NAD + 4-Hydroxy-5-phenyltetrahydro-1,3-oxazin-2-one <=> H+ + NADH + 5-Phenyl-1,3-oxazinane-2,4-dione | cytosol | 1.1.1.1 | k141_117097_522_1652 | -
trans-3-Chloro-2-propene-1-ol:NAD+ oxidoreductase | NAD + trans-3-Chloro-2-propene-1-ol <=> H+ + NADH + 3-Chloroallyl aldehyde | cytosol | 1.1.1.1 | k141_117097_522_1652 | -
cis-3-Chloro-2-propene-1-ol:NAD+ oxidoreductase | NAD + cis-3-Chloro-2-propene-1-ol <=> H+ + NADH + cis-3-Chloroallyl aldehyde | cytosol | 1.1.1.1 | k141_117097_522_1652 | -

Subsystem: pyruvate fermentation to ethanol I